Glutamate metabolism in an organism or community that the file does not name
Subsystem of GCF_003459885.1 (pascalaldo/bigg_models_data), a genome-scale metabolic model of an organism or community that the file does not name. It holds 6 reactions and 12 genes.
The model file names no subsystems; reactions are grouped by the subsystem or pathway that their identifiers have in BiGG, VMH, KEGG or MetaCyc, so a group may be only a fragment of its pathway.

reaction | equation | compartment | EC | gene rule | PMID
UDPACGLP: UDP N acetylglucosamine diphosphorylase | N-Acetyl-D-glucosamine 1-phosphate + H+ + UTP ⇌ Diphosphate + UDP-N-acetyl-D-galactosamine | cytosol | 2.7.7.23 | CLOINNGCF_003459885_11345 | -
GLNS: Glutamine synthetase | ATP + L-Glutamate + Ammonium → ADP + L-Glutamine + H+ + Phosphate | cytosol | 6.3.1.2 | CLOINNGCF_003459885_02275 or CLOINNGCF_003459885_09700 | -
GLUN: Glutaminase | L-Glutamine + H2O → L-Glutamate + Ammonium | cytosol | 1.4.1.13, 1.4.7.1, 3.5.1.2, 3.5.1.38, 4.3.3.6, 6.3.4.2, 6.3.5.2, 6.3.5.4, 6.3.5.5 | CLOINNGCF_003459885_09525 or CLOINNGCF_003459885_15045 | -
GLUDy: Glutamate dehydrogenase (NADP) | L-Glutamate + H2O + Nicotinamide adenine dinucleotide phosphate ⇌ 2-Oxoglutarate + H+ + Nicotinamide adenine dinucleotide phosphate - reduced + Ammonium | cytosol | 1.4.1.13, 1.4.1.3, 1.4.1.4 | CLOINNGCF_003459885_02255 or CLOINNGCF_003459885_23080 | -
GLUSx: Glutamate synthase  NADH2 | 2-Oxoglutarate + L-Glutamine + H+ + Nicotinamide adenine dinucleotide - reduced → 2 L-Glutamate + Nicotinamide adenine dinucleotide | cytosol | 1.4.1.14 | CLOINNGCF_003459885_09525 or (CLOINNGCF_003459885_02260 and CLOINNGCF_003459885_02265 and CLOINNGCF_003459885_02270 and CLOINNGCF_003459885_08955) | -
GLUSy: Glutamate synthase (NADPH) | 2-Oxoglutarate + L-Glutamine + H+ + Nicotinamide adenine dinucleotide phosphate - reduced → 2 L-Glutamate + Nicotinamide adenine dinucleotide phosphate | cytosol | 1.4.1.13 | CLOINNGCF_003459885_02265 or CLOINNGCF_003459885_09525 or (CLOINNGCF_003459885_02265 and CLOINNGCF_003459885_22035) | -

Genes: CLOINNGCF_003459885_02275, CLOINNGCF_003459885_09700, CLOINNGCF_003459885_02255, CLOINNGCF_003459885_23080, CLOINNGCF_003459885_09525, CLOINNGCF_003459885_15045, CLOINNGCF_003459885_02260, CLOINNGCF_003459885_02265, CLOINNGCF_003459885_02270, CLOINNGCF_003459885_08955, CLOINNGCF_003459885_22035, CLOINNGCF_003459885_11345